Inorganic Ion Transport and Metabolism in an organism or community that the file does not name
Subsystem of GPB:bin_000082 (msysbio/microbetag), a genome-scale metabolic model of an organism or community that the file does not name. It holds 30 reactions and 12 genes.
The model file names no subsystems; reactions are grouped by the subsystem or pathway that their identifiers have in BiGG, VMH, KEGG or MetaCyc, so a group may be only a fragment of its pathway.

1. Cadmium (+2) transport in via permease (no H+) (CD2tpp)
   Cadmium [periplasm] => Cadmium [cytosol]
   Rhea 28707, 28708; MetaNetX MNXR96499

2. Iron transport from ferric-dicitrate via ABC system (periplasm) (FE3DCITabcpp)
   ATP [cytosol] + Fe(III)dicitrate [periplasm] + H2O [cytosol] => ADP [cytosol] + 2 Citrate [cytosol] + Iron (Fe3+) [cytosol] + H+ [cytosol] + Phosphate [cytosol]
   Genes: GPB_bin_000082_GPB_bin_000082_contig_000001_117
   MetaNetX MNXR99508

3. Fe-enterobactin transport via ABC system (periplasm) (FEENTERabcpp), EC 3.6.3.34
   ATP [cytosol] + Fe-enterobactin [periplasm] + H2O [cytosol] => ADP [cytosol] + Fe-enterobactin [cytosol] + H+ [cytosol] + Phosphate [cytosol]
   Genes: GPB_bin_000082_GPB_bin_000082_contig_000001_15
   MetaNetX MNXR99546

4. Fe-enterobactin reduction (Fe(III)-unloading) (FEENTERR1)
   FADH2 + 2 Fe-enterobactin => 2 Enterochelin + FAD + 2 Fe2+ + 2 H+  (cytosol)
   MetaNetX MNXR99543

5. Enterochelin transport (secretion periplasm) (FEENTERtex)
   Enterochelin [periplasm] + H+ [periplasm] => Enterochelin [extracellular space] + H+ [cytosol]
   MetaNetX MNXR99548

6. Ferroxidase (FEROpp), EC 1.16.3.1
   4 Fe2+ + 4 H+ + O2 => 4 Iron (Fe3+) + 2 H2O  (periplasm)
   Rhea 11148, 11149; KEGG R00078; MetaNetX MNXR99561

7. Iron (III) transport via ABC system (periplasm to cytoplasm) (FE3abcpp), EC 3.6.3.30
   ATP [cytosol] + Iron (Fe3+) [periplasm] + H2O [cytosol] => ADP [cytosol] + Iron (Fe3+) [cytosol] + H+ [cytosol] + Phosphate [cytosol]
   Genes: GPB_bin_000082_GPB_bin_000082_contig_000001_1194
   Rhea 12332, 12333; MetaNetX MNXR99525

8. Hydrogen sulfide oxidation (H2SO)
   Hydrogen sulfide + 2 O2 => 2 H+ + Sulfate  (cytosol)
   Genes: none (spontaneous)
   MetaNetX MNXR100493

9. Manganese Mn2 transport via ABC system periplasm (MNabc_1), EC 3.6.3.35
   ATP [cytosol] + H2O [cytosol] + Manganese [periplasm] => ADP [cytosol] + H+ [cytosol] + Manganese [cytosol] + Phosphate [cytosol]
   Genes: GPB_bin_000082_GPB_bin_000082_contig_000001_1817 or (GPB_bin_000082_GPB_bin_000082_contig_000001_1818 and GPB_bin_000082_GPB_bin_000082_contig_000001_1819)
   Rhea 17365, 17366; MetaNetX MNXR101680

10. Nitrious oxide transport (diffusion) (N2Otpp)
   Nitrous oxide [periplasm] <=> Nitrous oxide [cytosol]
   Genes: none (spontaneous)
   MetaNetX MNXR101797

11. Ammonia reversible transport (periplasm) (NH4tpp)
   Ammonium [periplasm] <=> Ammonium [cytosol]
   Genes: none (spontaneous)
   Rhea 28747, 28748; MetaNetX MNXR101950

12. O2 transport via diffusion (periplasm) (O2tpp)
   O2 [periplasm] <=> O2 [cytosol]
   Genes: none (spontaneous)
   MetaNetX MNXR102090

13. Phosphate reversible transport via symport (periplasm) (PIt2rpp)
   H+ [periplasm] + Phosphate [periplasm] => H+ [cytosol] + Phosphate [cytosol]
   Genes: GPB_bin_000082_GPB_bin_000082_contig_000001_1202
   Rhea 29939, 29940; MetaNetX MNXR102872

14. Salmochelin S4 Fe III transport via ABC system periplasm (SALCHS4FEabcpp)
   ATP [cytosol] + H2O [cytosol] + Salmochelin-S4-Fe-III [periplasm] => ADP [cytosol] + H+ [cytosol] + Phosphate [cytosol] + Salmochelin-S4-Fe-III [cytosol]
   Genes: GPB_bin_000082_GPB_bin_000082_contig_000001_15
   MetaNetX MNXR104256

15. Salmochelin S4 Fe III reduction Fe III unloading (SALCHS4FER1)
   FADH2 + 2 Salmochelin-S4-Fe-III => FAD + 2 Fe2+ + 4 H+ + 2 Salmochelin-S4  (cytosol)
   MetaNetX MNXR104253

16. Salmochelin S4 transport secretion periplasm (SALCHS4tex)
   H+ [periplasm] + Salmochelin-S4 [periplasm] => H+ [cytosol] + Salmochelin-S4 [extracellular space]
   MetaNetX MNXR104261

17. Selenatenate transport via ABC system (periplasm) (SELabcpp)
   ATP [cytosol] + H2O [cytosol] + Selenate [periplasm] => ADP [cytosol] + H+ [cytosol] + Phosphate [cytosol] + Selenate [cytosol]
   Genes: GPB_bin_000082_GPB_bin_000082_contig_000001_1194

18. Selenate transport via proton symport (periplasm) (SELtpp)
   2 H+ [periplasm] + Selenate [periplasm] => 2 H+ [cytosol] + Selenate [cytosol]
   Genes: GPB_bin_000082_GPB_bin_000082_contig_000001_1194
   MetaNetX MNXR104328

19. Selenite ABC transporter (periplasm) (SLNTabcpp)
   ATP [cytosol] + H2O [cytosol] + Selenite [periplasm] => ADP [cytosol] + H+ [cytosol] + Phosphate [cytosol] + Selenite [cytosol]
   Genes: GPB_bin_000082_GPB_bin_000082_contig_000001_1194

20. Selenite transport via proton symport (periplasm) (SLNTtpp)
   H+ [periplasm] + Selenite [periplasm] => H+ [cytosol] + Selenite [cytosol]
   Genes: GPB_bin_000082_GPB_bin_000082_contig_000001_1194
   MetaNetX MNXR104445

21. Sulfate transport via ABC system (periplasm) (SULabcpp), EC 3.6.3.25
   ATP [cytosol] + H2O [cytosol] + Sulfate [periplasm] => ADP [cytosol] + H+ [cytosol] + Phosphate [cytosol] + Sulfate [cytosol]
   Genes: GPB_bin_000082_GPB_bin_000082_contig_000001_1143 or GPB_bin_000082_GPB_bin_000082_contig_000001_1194 or GPB_bin_000082_GPB_bin_000082_contig_000001_2193
   Rhea 10192, 10193; MetaNetX MNXR104655

22. Thiosulfate transport via ABC system (periplasm) (TSULabcpp), EC 3.6.3.25
   ATP [cytosol] + H2O [cytosol] + Thiosulfate [periplasm] => ADP [cytosol] + H+ [cytosol] + Phosphate [cytosol] + Thiosulfate [cytosol]
   Genes: GPB_bin_000082_GPB_bin_000082_contig_000001_1143 or GPB_bin_000082_GPB_bin_000082_contig_000001_1194
   Rhea 29871, 29872; MetaNetX MNXR104964

23. Potassium ABC transporter (periplasm) (Kabcpp), EC 3.6.3.10, 3.6.3.12
   ATP [cytosol] + H2O [cytosol] + Potassium [periplasm] => ADP [cytosol] + H+ [cytosol] + Potassium [cytosol] + Phosphate [cytosol]
   Genes: GPB_bin_000082_GPB_bin_000082_contig_000001_38
   Rhea 16777, 16778; MetaNetX MNXR100657

24. Potassium transport out via proton antiport (periplasm) (Kt3pp)
   H+ [periplasm] + Potassium [cytosol] => H+ [cytosol] + Potassium [periplasm]
   Rhea 29467, 29468; MetaNetX MNXR100939

25. Nickle (Ni+2) transport out via proton antiport (periplasm) (NI2t3pp)
   H+ [periplasm] + Nickel [cytosol] => H+ [cytosol] + Nickel [periplasm]
   MetaNetX MNXR101956

26. Nickel transport via ABC system (uptake, periplasm) (NI2uabcpp), EC 3.6.3.24
   ATP [cytosol] + H2O [cytosol] + Nickel [periplasm] => ADP [cytosol] + H+ [cytosol] + Nickel [cytosol] + Phosphate [cytosol]
   Genes: GPB_bin_000082_GPB_bin_000082_contig_000001_2654
   Rhea 15557, 15558; MetaNetX MNXR101959

27. Zinc (Zn+2) ABC transporter, efflux (periplasm) (ZN2abcpp), EC 3.6.3.5
   ATP [cytosol] + H2O [cytosol] + Zinc [cytosol] => ADP [cytosol] + H+ [cytosol] + Phosphate [cytosol] + Zinc [periplasm]
   Genes: GPB_bin_000082_GPB_bin_000082_contig_000001_2618
   Rhea 20621, 20622; MetaNetX MNXR105277

28. Zinc (Zn+2) transport via ABC system (periplasm) (ZNabcpp), EC 3.6.3.5
   ATP [cytosol] + H2O [cytosol] + Zinc [periplasm] => ADP [cytosol] + H+ [cytosol] + Phosphate [cytosol] + Zinc [cytosol]
   Genes: GPB_bin_000082_GPB_bin_000082_contig_000001_1143 or GPB_bin_000082_GPB_bin_000082_contig_000001_1817 or GPB_bin_000082_GPB_bin_000082_contig_000001_1818 or (GPB_bin_000082_GPB_bin_000082_contig_000001_1818 and GPB_bin_000082_GPB_bin_000082_contig_000001_1819)
   Rhea 29795, 29796; MetaNetX MNXR105281

Boundary reactions, extracellular space, both ways: Selenite; Selenate.

Genes: GPB_bin_000082_GPB_bin_000082_contig_000001_117, GPB_bin_000082_GPB_bin_000082_contig_000001_1194, GPB_bin_000082_GPB_bin_000082_contig_000001_15, GPB_bin_000082_GPB_bin_000082_contig_000001_38, GPB_bin_000082_GPB_bin_000082_contig_000001_1817, GPB_bin_000082_GPB_bin_000082_contig_000001_1818, GPB_bin_000082_GPB_bin_000082_contig_000001_1819, GPB_bin_000082_GPB_bin_000082_contig_000001_2654, GPB_bin_000082_GPB_bin_000082_contig_000001_1202, GPB_bin_000082_GPB_bin_000082_contig_000001_1143, GPB_bin_000082_GPB_bin_000082_contig_000001_2193, GPB_bin_000082_GPB_bin_000082_contig_000001_2618